Cardiolipin Biosynthesis CL(i-14:0/15:0/i-17:0/i-19:0) (SMP0233208, PW234953)

Organism: Homo sapiens
Category: Metabolite Pathway / Metabolic

Description
Cardiolipin (CL) is an important component of the inner mitochondrial membrane where it constitutes about 20% of the total lipid composition. It is essential for the optimal function of numerous enzymes that are involved in mitochondrial energy metabolism (Wikipedia). Cardiolipin biosynthesis occurs mainly in the mitochondria, but there also exists an alternative synthesis route for CDP-diacylglycerol that takes place in the endoplasmic reticulum. This second route may supplement this pathway. All membrane-localized enzymes are coloured dark green in the image. First, dihydroxyacetone phosphate (or glycerone phosphate) from glycolysis is used by the cytosolic enzyme glycerol-3-phosphate dehydrogenase [NAD(+)] to synthesize sn-glycerol 3-phosphate. Second, the mitochondrial outer membrane enzyme glycerol-3-phosphate acyltransferase esterifies an acyl-group to the sn-1 position of sn-glycerol 3-phosphate to form 1-acyl-sn-glycerol 3-phosphate (lysophosphatidic acid or LPA). Third, the enzyme 1-acyl-sn-glycerol-3-phosphate acyltransferase converts LPA into phosphatidic acid (PA or 1,2-diacyl-sn-glycerol 3-phosphate) by esterifying an acyl-group to the sn-2 position of the glycerol backbone. PA is then transferred to the inner mitochondrial membrane to continue cardiolipin synthesis. Fourth, magnesium-dependent phosphatidate cytidylyltransferase catalyzes the conversion of PA into CDP-diacylglycerol. Fifth, CDP-diacylglycerol--glycerol-3-phosphate 3-phosphatidyltransferase synthesizes phosphatidylglycerophosphate (PGP). Sixth, phosphatidylglycerophosphatase and protein-tyrosine phosphatase dephosphorylates PGP to form phosphatidylglycerol (PG). Last, cardiolipin synthase catalyzes the synthesis of cardiolipin by transferring a phosphatidyl group from a second CDP-diacylglycerol to PG. It requires a divalent metal cation cofactor.

Reactions among these elements
1. Dihydroxyacetone phosphate + NADH => Glycerol 3-phosphate + NAD; catalyst: Glycerol-3-phosphate dehydrogenase [NAD(+)], cytoplasmic (GPD1)
2. Isotetradecanoyl-CoA + Glycerol 3-phosphate => Coenzyme A + LysoPA(i-14:0/0:0); catalyst: Glycerol-3-phosphate acyltransferase (GPAM)

Proteins
Glycerol-3-phosphate dehydrogenase [NAD(+)], cytoplasmic (GPD1, P21695); 1-Acyl-sn-glycerol-3-phosphate acyltransferase epsilon (AGPAT5, Q9NUQ2); Phosphatidate cytidylyltransferase 2 (CDS2, O95674); CDP-diacylglycerol--glycerol-3-phosphate 3-phosphatidyltransferase, mitochondrial (PGS1, Q32NB8); Phosphatidylglycerophosphatase and protein-tyrosine phosphatase 1 (PTPMT1, Q8WUK0); Cardiolipin synthase (CRLS1, Q9UJA2); Glycerol-3-phosphate acyltransferase

Genes in the diagram
GPAM

Metabolites
CDP-DG(i-17:0/i-19:0); Coenzyme A; Cytidine monophosphate; Cytidine triphosphate; Dihydroxyacetone phosphate; Glycerol 3-phosphate; Hydrogen Ion; Isotetradecanoyl-CoA; LysoPA(i-14:0/0:0); NAD; NADH; Pentadecanoyl-CoA; PG(16:0/16:0); Phosphate; Pyrophosphate; Water

References
PMID 16678169, PMID 21173190, PMID 22409430, PMID 18238778, PMID 16460752, PMID 24549054, PMID 7772607, PMID 14702039, PMID 17974005